Pantoea.dispersa_23_model (LanCong07/maize): ATP-driven transport
Organism: Pantoea dispersa
6 reactions.
The model file names no subsystems; reactions are grouped by the subsystem or pathway that their identifiers have in BiGG, VMH, KEGG or MetaCyc, so a group may be only a fragment of its pathway.

1. L-arginine transport via ABC system (ARGabc), EC 3.6.3.21
   L-Arginine [extracellular space] + ATP [cytosol] + H2O [cytosol] -> ADP [cytosol] + L-Arginine [cytosol] + H+ [cytosol] + Phosphate [cytosol]

2. L-asparagine transport via ABC system (ASNabc)
   L-Asparagine [extracellular space] + ATP [cytosol] + H2O [cytosol] -> ADP [cytosol] + L-Asparagine [cytosol] + H+ [cytosol] + Phosphate [cytosol]

3. PHEabc
   ATP [cytosol] + H2O [cytosol] + L-Phenylalanine [extracellular space] -> ADP [cytosol] + H+ [cytosol] + L-Phenylalanine [cytosol] + Phosphate [cytosol]

4. L-threonine transport via ABC system (THRabc)
   ATP [cytosol] + H2O [cytosol] + L-Threonine [extracellular space] -> ADP [cytosol] + H+ [cytosol] + Phosphate [cytosol] + L-Threonine [cytosol]

5. TRPabc
   ATP [cytosol] + H2O [cytosol] + L-Tryptophan [extracellular space] -> ADP [cytosol] + H+ [cytosol] + Phosphate [cytosol] + L-Tryptophan [cytosol]

6. TYRabc
   ATP [cytosol] + H2O [cytosol] + L-Tyrosine [extracellular space] -> ADP [cytosol] + H+ [cytosol] + Phosphate [cytosol] + L-Tyrosine [cytosol]